AGORA 1.03 Gordonia terrae NBRC 100016: Transport, extracellular (part 2 of 2)
Organism: Gordonia terrae NBRC 100016
191 reactions and 122 genes.

99. Mercury (Hg+2) ABC transporter (HG2abc)
   ATP [cytosol] + H2O [cytosol] + Hg2+ [cytosol] → ADP [cytosol] + H+ [cytosol] + Hg2+ [extracellular space] + phosphate [cytosol]
   Genes: g.241256.CDS.4183 or g.241256.CDS.1348 or g.241256.CDS.3061 or g.241256.CDS.931 or g.241256.CDS.3976

100. Histamine transport out via proton symport (HISTAt2)
   H+ [cytosol] + histamium [cytosol] → H+ [extracellular space] + histamium [extracellular space]

101. L-histidine reversible transport via proton symport (HISt2r)
   H+ [extracellular space] + L-histidine [extracellular space] ⇌ H+ [cytosol] + L-histidine [cytosol]

102. hydroxyphenylacetate transport in via proton symporter (HPACt2r)
   4-hydroxyphenylacetate [extracellular space] + H+ [extracellular space] ⇌ 4-hydroxyphenylacetate [cytosol] + H+ [cytosol]

103. Hypoxanthine transport irreversible (HYXNti)
   Hypoxanthine [extracellular space] → Hypoxanthine [cytosol]
   Genes: g.241256.CDS.2950

104. L-isoleucine transport via ABC system (ILEabc)
   ATP [cytosol] + H2O [cytosol] + L-isoleucine [extracellular space] → ADP [cytosol] + H+ [cytosol] + L-isoleucine [cytosol] + phosphate [cytosol]
   Genes: (g.241256.CDS.4487 or g.241256.CDS.1980 or g.241256.CDS.1051 or g.241256.CDS.4063 or g.241256.CDS.3037) or (g.241256.CDS.4922 or g.241256.CDS.1823) or g.241256.CDS.4511 or (g.241256.CDS.4042 or g.241256.CDS.3763 or g.241256.CDS.1678) or (g.241256.CDS.3276 or g.241256.CDS.1840 or g.241256.CDS.4483)

105. Indole-3-acetate transport in via proton symport reversible (IND3ACt2r)
   H+ [extracellular space] + indole-3-acetate [extracellular space] ⇌ H+ [cytosol] + indole-3-acetate [cytosol]

106. Inulin import through ABC transport system (INULINabc)
   ATP [cytosol] + H2O [cytosol] + Chicory inulin, 30 monosaccharide units (29 fru, 1 glc) on average [extracellular space] → ADP [cytosol] + H+ [cytosol] + Chicory inulin, 30 monosaccharide units (29 fru, 1 glc) on average [cytosol] + phosphate [cytosol]

107. isethionate transport via ABC system (ISETACabc)
   ATP [cytosol] + H2O [cytosol] + Isethionic acid [extracellular space] → ADP [cytosol] + H+ [cytosol] + Isethionic acid [cytosol] + phosphate [cytosol]
   Genes: (g.241256.CDS.4581 or g.241256.CDS.4176 or g.241256.CDS.4447) and (g.241256.CDS.4205 or g.241256.CDS.4865 or g.241256.CDS.1279 or g.241256.CDS.4682) and (g.241256.CDS.4196 or g.241256.CDS.4203 or g.241256.CDS.4770)

108. L-cysteate transport via ABC system (LCYSTabc)
   L-cysteate(1-) [extracellular space] + ATP [cytosol] + H2O [cytosol] → L-cysteate(1-) [cytosol] + ADP [cytosol] + H+ [cytosol] + phosphate [cytosol]
   Genes: (g.241256.CDS.4581 or g.241256.CDS.4176 or g.241256.CDS.4447) and (g.241256.CDS.4770 or g.241256.CDS.4203 or g.241256.CDS.4196) and (g.241256.CDS.4682 or g.241256.CDS.4205 or g.241256.CDS.4865 or g.241256.CDS.1279)

109. L-leucine transport via ABC system (LEUabc)
   ATP [cytosol] + H2O [cytosol] + L-leucine [extracellular space] → ADP [cytosol] + H+ [cytosol] + L-leucine [cytosol] + phosphate [cytosol]
   Genes: (g.241256.CDS.3037 or g.241256.CDS.4063 or g.241256.CDS.1051 or g.241256.CDS.1980 or g.241256.CDS.4487) or (g.241256.CDS.1823 or g.241256.CDS.4922) or g.241256.CDS.4511 or (g.241256.CDS.3763 or g.241256.CDS.1678 or g.241256.CDS.4042) or (g.241256.CDS.3276 or g.241256.CDS.1840 or g.241256.CDS.4483)

110. maltohexaose transport via ABC system (MALTHXabc)
   ATP [cytosol] + H2O [cytosol] + Maltohexaose [extracellular space] → ADP [cytosol] + H+ [cytosol] + Maltohexaose [cytosol] + phosphate [cytosol]
   Genes: g.241256.CDS.3599

111. Maltotriose transport via ABC system (MALTTRabc), EC 3.6.3
   ATP [cytosol] + H2O [cytosol] + maltotriose [extracellular space] → ADP [cytosol] + H+ [cytosol] + maltotriose [cytosol] + phosphate [cytosol]
   Genes: g.241256.CDS.3599 and unknown genes

112. maltose transport via ABC system (MALTabc), EC 3.6.3.19
   ATP [cytosol] + H2O [cytosol] + Maltose [extracellular space] → ADP [cytosol] + H+ [cytosol] + Maltose [cytosol] + phosphate [cytosol]
   Genes: g.241256.CDS.3599 and unknown genes

113. maltose transport via PEP:Pyr PTS (MALTpts)
   Maltose [extracellular space] + Phosphoenolpyruvate [cytosol] → Maltose 6-phosphate [cytosol] + pyruvate [cytosol]
   Genes: unknown gene and g.241256.CDS.861 and g.241256.CDS.3 and unknown gene

114. D-mannose transport via PEP:Pyr PTS (MANpts)
   D-Mannose [extracellular space] + Phosphoenolpyruvate [cytosol] → D-Mannose 6-phosphate [cytosol] + pyruvate [cytosol]
   Genes: g.241256.CDS.3 and unknown gene and g.241256.CDS.861 and unknown genes

115. D-mannose transport in via proton symport reversible (MANt2r)
   H+ [extracellular space] + D-Mannose [extracellular space] ⇌ H+ [cytosol] + D-Mannose [cytosol]
   Genes: g.241256.CDS.3991

116. L-methionyl-L-alanine transport via ABC system (METALAabc)
   ATP [cytosol] + H2O [cytosol] + L-methionyl-L-alanine [extracellular space] → ADP [cytosol] + H+ [cytosol] + L-methionyl-L-alanine [cytosol] + phosphate [cytosol]
   Genes: (g.241256.CDS.1814 or g.241256.CDS.2137) or (g.241256.CDS.2196 or g.241256.CDS.2427) or (g.241256.CDS.4525 or g.241256.CDS.2670 or g.241256.CDS.3612 or g.241256.CDS.4)

117. D-methionine transport via ABC system (METDabc)
   ATP [cytosol] + H2O [cytosol] + D-Methionine [extracellular space] → ADP [cytosol] + H+ [cytosol] + D-Methionine [cytosol] + phosphate [cytosol]
   Genes: unknown gene and g.241256.CDS.230 and g.241256.CDS.347

118. L-methionine S-oxide transport via ABC system (METSOX1abc)
   ATP [cytosol] + H2O [cytosol] + L-Methionine Sulfoxide [extracellular space] → ADP [cytosol] + H+ [cytosol] + L-Methionine Sulfoxide [cytosol] + phosphate [cytosol]
   Genes: unknown gene and g.241256.CDS.347 and g.241256.CDS.230

119. L-methionine-S-oxide reductase, reversible (METSOXR1r)
   L-Methionine Sulfoxide + Reduced thioredoxin ⇌ H2O + L-methionine + Oxidized thioredoxin  (cytosol)
   Genes: g.241256.CDS.2936 or g.241256.CDS.4871 or g.241256.CDS.2032

120. L-methionine reversible transport via proton symport (METt2r)
   H+ [extracellular space] + L-methionine [extracellular space] ⇌ H+ [cytosol] + L-methionine [cytosol]

121. L-methionine R-oxide transport via ABC system (METSOX2abc)
   ATP [cytosol] + H2O [cytosol] + L-methionine-R-sulfoxide [extracellular space] → ADP [cytosol] + H+ [cytosol] + L-methionine-R-sulfoxide [cytosol] + phosphate [cytosol]
   Genes: g.241256.CDS.347 and g.241256.CDS.230 and unknown gene

122. L-methionine transport via ABC system (METabc)
   ATP [cytosol] + H2O [cytosol] + L-methionine [extracellular space] → ADP [cytosol] + H+ [cytosol] + L-methionine [cytosol] + phosphate [cytosol]
   Genes: g.241256.CDS.230 and g.241256.CDS.347 and unknown gene

123. Menaquinone Secretion/ Uptake (Menaquinone 8) (MK8t)
   Menaquinone 8 [cytosol] ⇌ Menaquinone 8 [extracellular space]

124. mannitol transport via PEP:Pyr PTS (MNLpts)
   D-Mannitol [extracellular space] + Phosphoenolpyruvate [cytosol] → D-Mannitol 1-phosphate [cytosol] + pyruvate [cytosol]
   Genes: unknown genes and g.241256.CDS.861 and unknown gene and g.241256.CDS.3

125. manganese transport via ABC system (MNabc), EC 3.6.3.35
   ATP [cytosol] + H2O [cytosol] + Mn2+ [extracellular space] → ADP [cytosol] + H+ [cytosol] + Mn2+ [cytosol] + phosphate [cytosol]
   Genes: g.241256.CDS.4632 and unknown gene and g.241256.CDS.4765 and g.241256.CDS.4416

126. MOPS transport via ABC system (MOPSabc)
   ATP [cytosol] + H2O [cytosol] + 3-(n-Morpholino)Propanesulfonic Acid [extracellular space] → ADP [cytosol] + H+ [cytosol] + 3-(n-Morpholino)Propanesulfonic Acid [cytosol] + phosphate [cytosol]
   Genes: (g.241256.CDS.4581 or g.241256.CDS.4176 or g.241256.CDS.4447) and (g.241256.CDS.4203 or g.241256.CDS.4196 or g.241256.CDS.4770) and (g.241256.CDS.4865 or g.241256.CDS.1279 or g.241256.CDS.4205 or g.241256.CDS.4682)

127. methanesulfonate transport via ABC system (periplasm) (MSO3abc)
   ATP [cytosol] + H2O [cytosol] + methanesulfonate [extracellular space] → ADP [cytosol] + H+ [cytosol] + methanesulfonate [cytosol] + phosphate [cytosol]
   Genes: (g.241256.CDS.4581 or g.241256.CDS.4176 or g.241256.CDS.4447) and (g.241256.CDS.4196 or g.241256.CDS.4203 or g.241256.CDS.4770) and (g.241256.CDS.4205 or g.241256.CDS.1279 or g.241256.CDS.4865 or g.241256.CDS.4682)

128. Nicotinic acid transport by proton symport reversible (NACt2r)
   H+ [cytosol] + Nicotinate [cytosol] ⇌ H+ [extracellular space] + Nicotinate [extracellular space]

129. Sodium Proton Antiporter (H:Na Is 1:1) (NAt3_1)
   H+ [extracellular space] + Sodium [cytosol] ⇌ H+ [cytosol] + Sodium [extracellular space]
   Genes: g.241256.CDS.1801 or (g.241256.CDS.814 or g.241256.CDS.4098) or (unknown gene and (g.241256.CDS.4098 or g.241256.CDS.814))

130. Transport of Ammonium ion (NH4tb)
   Ammonium [extracellular space] ⇌ Ammonium [cytosol]
   Genes: g.241256.CDS.601 or g.241256.CDS.2229

131. nitrite transport in via proton symport, reversible (NO2t2r)
   H+ [extracellular space] + Nitrite [extracellular space] ⇌ H+ [cytosol] + Nitrite [cytosol]
   Genes: g.241256.CDS.4595 or g.241256.CDS.3171 or g.241256.CDS.4470

132. nitrate transport via ABC system (NO3abc)
   ATP [cytosol] + H2O [cytosol] + Nitrate [extracellular space] → ADP [cytosol] + H+ [cytosol] + Nitrate [cytosol] + phosphate [cytosol]
   Genes: g.241256.CDS.4144

133. nitrate transport in via proton symport (NO3t2)
   H+ [extracellular space] + Nitrate [extracellular space] → H+ [cytosol] + Nitrate [cytosol]
   Genes: g.241256.CDS.4470 or g.241256.CDS.3171 or g.241256.CDS.4595

134. O2 Transport (Diffusion) (O2t)
   O2 [extracellular space] ⇌ O2 [cytosol]
   Genes: unknown gene

135. Fatty Acid Transport via Diffusion (OCDCEAtr)
   octadecenoate (n-C18:1) [extracellular space] ⇌ octadecenoate (n-C18:1) [cytosol]

136. Lead (Pb+2) ABC transporter (PBt)
   ATP [cytosol] + H2O [cytosol] + Lead [cytosol] → ADP [cytosol] + H+ [cytosol] + Lead [extracellular space] + phosphate [cytosol]
   Genes: g.241256.CDS.4183 or g.241256.CDS.3061 or g.241256.CDS.1348 or g.241256.CDS.931 or g.241256.CDS.3976

137. L-phenylalanine reversible transport via proton symport (PHEt2r)
   H+ [extracellular space] + L-phenylalanine [extracellular space] ⇌ H+ [cytosol] + L-phenylalanine [cytosol]

138. phosphate transport via ABC system (PIabc), EC 3.6.3.27
   ATP [cytosol] + H2O [cytosol] + phosphate [extracellular space] → ADP [cytosol] + H+ [cytosol] + 2 phosphate [cytosol]
   Genes: g.241256.CDS.3076 and g.241256.CDS.3078 and g.241256.CDS.3151 and g.241256.CDS.3617

139. Transport of Orthophosphate (PIt6b)
   H+ [extracellular space] + phosphate [extracellular space] ⇌ H+ [cytosol] + phosphate [cytosol]
   Genes: g.241256.CDS.3810 or g.241256.CDS.3685

140. PIt7ir
   3 Sodium [extracellular space] + phosphate [extracellular space] → 3 Sodium [cytosol] + phosphate [cytosol]
   Genes: g.241256.CDS.3148

141. Diphosphate export via proton symport (PPIt2e)
   H+ [cytosol] + Diphosphate [cytosol] → H+ [extracellular space] + Diphosphate [extracellular space]
   Genes: g.241256.CDS.3810 or g.241256.CDS.3685

142. Transport of Proline via Pat4 (PROPAT4te)
   L-proline [extracellular space] ⇌ L-proline [cytosol]
   Genes: g.241256.CDS.4867 or g.241256.CDS.3611 or g.241256.CDS.1485 or g.241256.CDS.4928

143. L-proline transport via ABC system (PROabc)
   ATP [cytosol] + H2O [cytosol] + L-proline [extracellular space] → ADP [cytosol] + H+ [cytosol] + phosphate [cytosol] + L-proline [cytosol]
   Genes: g.241256.CDS.886

144. L proline transport in via proton symport (PROt2)
   H+ [extracellular space] + L-proline [extracellular space] → H+ [cytosol] + L-proline [cytosol]
   Genes: g.241256.CDS.4867 or g.241256.CDS.3611 or g.241256.CDS.4928 or g.241256.CDS.1485

145. Putrescine-ABC transport (PTRCabc), EC 3.6.3.31
   ATP [cytosol] + H2O [cytosol] + Putrescine [extracellular space] → ADP [cytosol] + H+ [cytosol] + phosphate [cytosol] + Putrescine [cytosol]
   Genes: g.241256.CDS.4114 and unknown genes

146. Pyridoxamine transport via ECF transporter (PYDAMabc)
   ATP [cytosol] + H2O [cytosol] + Pyridoxamine [extracellular space] → ADP [cytosol] + H+ [cytosol] + phosphate [cytosol] + Pyridoxamine [cytosol]

147. Pyridoxine transport via ECF transporter (PYDXNabc)
   ATP [cytosol] + H2O [cytosol] + Pyridoxine [extracellular space] → ADP [cytosol] + H+ [cytosol] + phosphate [cytosol] + Pyridoxine [cytosol]

148. Pyridoxal transport via ECF transporter (PYDXabc)
   ATP [cytosol] + H2O [cytosol] + Pyridoxal [extracellular space] → ADP [cytosol] + H+ [cytosol] + phosphate [cytosol] + Pyridoxal [cytosol]

149. Ubiquinone-8 uptake via ABC transporter (Q8abc)
   ATP [cytosol] + H2O [cytosol] + Ubiquinone-8 [extracellular space] → ADP [cytosol] + H+ [cytosol] + phosphate [cytosol] + Ubiquinone-8 [cytosol]

150. L-rhamnose transport via proton symport (RMNt2)
   H+ [extracellular space] + L-Rhamnose [extracellular space] ⇌ H+ [cytosol] + L-Rhamnose [cytosol]

151. salicin transport via PEP:Pyr PTS (SALCpts)
   Phosphoenolpyruvate [cytosol] + Salicin [extracellular space] → pyruvate [cytosol] + Salicin 6-phosphate [cytosol]
   Genes: unknown genes and g.241256.CDS.3 and unknown gene and g.241256.CDS.861

152. D sorbitol transport via PEPPyr PTS (SBTpts)
   Phosphoenolpyruvate [cytosol] + D-glucitol [extracellular space] → pyruvate [cytosol] + D-Sorbitol 6-phosphate [cytosol]
   Genes: g.241256.CDS.861 and unknown genes and g.241256.CDS.3 and unknown gene

153. L-serine reversible transport via proton symport (SERt2r)
   H+ [extracellular space] + L-serine [extracellular space] ⇌ H+ [cytosol] + L-serine [cytosol]
   Genes: g.241256.CDS.1722

154. Siroheme transport via ABC system (SHEMEabc)
   ATP [cytosol] + H2O [cytosol] + Siroheme [extracellular space] → ADP [cytosol] + H+ [cytosol] + phosphate [cytosol] + Siroheme [cytosol]

155. sulfate transport in via proton symport (SO4t2)
   H+ [extracellular space] + sulfate [extracellular space] ⇌ H+ [cytosol] + sulfate [cytosol]
   Genes: g.241256.CDS.1645 or g.241256.CDS.2682

156. spermidine transport via ABC system (SPMDabc), EC 3.6.3.31
   ATP [cytosol] + H2O [cytosol] + Spermidine [extracellular space] → ADP [cytosol] + H+ [cytosol] + phosphate [cytosol] + Spermidine [cytosol]
   Genes: unknown genes and g.241256.CDS.4114 and unknown gene

157. Dopamine transport out via proton symport (SRTNt2)
   H+ [cytosol] + serotonin(1+) [cytosol] → H+ [extracellular space] + serotonin(1+) [extracellular space]

158. succinate transport via proton symport (SUCCt2r)
   H+ [extracellular space] + Succinate [extracellular space] ⇌ H+ [cytosol] + Succinate [cytosol]

159. sucrose transport via PEP:Pyr PTS (SUCpts)
   Phosphoenolpyruvate [cytosol] + Sucrose [extracellular space] → pyruvate [cytosol] + Sucrose 6-phosphate [cytosol]
   Genes: g.241256.CDS.861 and unknown gene and g.241256.CDS.3 and unknown gene

160. sulfoacetate transport via ABC system (SULFACabc)
   ATP [cytosol] + H2O [cytosol] + sulfoacetate [extracellular space] → ADP [cytosol] + H+ [cytosol] + phosphate [cytosol] + sulfoacetate [cytosol]
   Genes: (g.241256.CDS.4203 or g.241256.CDS.4196 or g.241256.CDS.4770) and (g.241256.CDS.4205 or g.241256.CDS.4865 or g.241256.CDS.1279 or g.241256.CDS.4682) and (g.241256.CDS.4581 or g.241256.CDS.4176 or g.241256.CDS.4447)

161. sulfate transport via ABC system (SULabc), EC 3.6.3.25
   ATP [cytosol] + H2O [cytosol] + sulfate [extracellular space] → ADP [cytosol] + H+ [cytosol] + phosphate [cytosol] + sulfate [cytosol]
   Genes: g.241256.CDS.850 or (unknown gene and g.241256.CDS.2991 and unknown genes

162. taurine transport via ABC system (TAURabc), EC 3.6.3.36
   ATP [cytosol] + H2O [cytosol] + Taurine [extracellular space] → ADP [cytosol] + H+ [cytosol] + phosphate [cytosol] + Taurine [cytosol]
   Genes: ((g.241256.CDS.4447 or g.241256.CDS.4581 or g.241256.CDS.4176) and (g.241256.CDS.4205 or g.241256.CDS.1279 or g.241256.CDS.4865 or g.241256.CDS.4682) and (g.241256.CDS.4770 or g.241256.CDS.4203 or g.241256.CDS.4196)) or g.241256.CDS.4144 or g.241256.CDS.1502

163. Thymidine Transport in via Proton Symport Reversible (THMDt2r)
   H+ [extracellular space] + Thymidine [extracellular space] ⇌ H+ [cytosol] + Thymidine [cytosol]

164. thiamine transport via ABC system (THMabc)
   ATP [cytosol] + H2O [cytosol] + Thiamin [extracellular space] → ADP [cytosol] + H+ [cytosol] + phosphate [cytosol] + Thiamin [cytosol]
   Genes: g.241256.CDS.1617 and g.241256.CDS.1087 and g.241256.CDS.1059

165. Thiamine Transport in via Proton Antiport (THMt3)
   H+ [cytosol] + Thiamin [extracellular space] ⇌ H+ [extracellular space] + Thiamin [cytosol]
   Genes: g.241256.CDS.2977 or g.241256.CDS.5107

166. L-threonine reversible transport via proton symport (THRt2r)
   H+ [extracellular space] + L-threonine [extracellular space] ⇌ H+ [cytosol] + L-threonine [cytosol]

167. trehalose transport via PEP:Pyr PTS (TREpts), EC 2.7.1.69
   Phosphoenolpyruvate [cytosol] + Trehalose [extracellular space] → pyruvate [cytosol] + alpha,alpha-Trehalose 6-phosphate [cytosol]
   Genes: g.241256.CDS.861 and unknown gene and g.241256.CDS.3 and unknown gene

168. Tryptamine transport out via proton symport (TRYPTAt2)
   H+ [cytosol] + tryptaminium [cytosol] → H+ [extracellular space] + tryptaminium [extracellular space]

169. thiosulfate transport via ABC system (TSULabc), EC 3.6.3.25
   ATP [cytosol] + H2O [cytosol] + thiosulfate(2-) [extracellular space] → ADP [cytosol] + H+ [cytosol] + phosphate [cytosol] + thiosulfate(2-) [cytosol]
   Genes: g.241256.CDS.2991

170. Tyramine transport in via proton symport reversible (TYMt2r)
   H+ [extracellular space] + tyraminium [extracellular space] ⇌ H+ [cytosol] + tyraminium [cytosol]

171. L-tyrosine reversible transport via proton symport (TYRt2r)
   H+ [extracellular space] + L-tyrosine [extracellular space] ⇌ H+ [cytosol] + L-tyrosine [cytosol]

172. uracil transport in via proton symport (URAt2)
   H+ [extracellular space] + uracil [extracellular space] → H+ [cytosol] + uracil [cytosol]
   Genes: (g.241256.CDS.5107 or g.241256.CDS.2977) or g.241256.CDS.124

173. Uridine Transport in via Proton Symport Reversible (URIt2r)
   H+ [extracellular space] + Uridine [extracellular space] ⇌ H+ [cytosol] + Uridine [cytosol]

174. L-valine transport via ABC system (VALabc)
   ATP [cytosol] + H2O [cytosol] + L-valine [extracellular space] → ADP [cytosol] + H+ [cytosol] + phosphate [cytosol] + L-valine [cytosol]
   Genes: (g.241256.CDS.4487 or g.241256.CDS.1980 or g.241256.CDS.4063 or g.241256.CDS.1051 or g.241256.CDS.3037) or (g.241256.CDS.1823 or g.241256.CDS.4922) or g.241256.CDS.4511 or (g.241256.CDS.4042 or g.241256.CDS.1678 or g.241256.CDS.3763) or (g.241256.CDS.3276 or g.241256.CDS.1840 or g.241256.CDS.4483)

175. L-valine reversible transport via proton symport (VALt2r)
   H+ [extracellular space] + L-valine [extracellular space] ⇌ H+ [cytosol] + L-valine [cytosol]

176. xanthine transport in via proton symport (XANt2)
   H+ [extracellular space] + Xanthine [extracellular space] → H+ [cytosol] + Xanthine [cytosol]
   Genes: g.241256.CDS.3479

177. Major Facilitator(MFS) TCDB:2.A.1.14.6 (r2137)
   Chloride [extracellular space] ⇌ Chloride [cytosol]
   Genes: unknown gene

178. Copper transport via ABC system (Cuabc), EC 3.6.3.4
   ATP [cytosol] + Cu2+ [extracellular space] + H2O [cytosol] → ADP [cytosol] + Cu2+ [cytosol] + H+ [cytosol] + phosphate [cytosol]
   Genes: g.241256.CDS.931 or g.241256.CDS.3976 or g.241256.CDS.3061 or g.241256.CDS.1348 or g.241256.CDS.4183

179. Copper export via ATPase (Cut1), EC 3.6.3, 3.6.3.4
   ATP [cytosol] + Cu2+ [cytosol] + H2O [cytosol] → ADP [cytosol] + Cu2+ [extracellular space] + H+ [cytosol] + phosphate [cytosol]
   Genes: g.241256.CDS.4183 or g.241256.CDS.1348 or g.241256.CDS.3061 or g.241256.CDS.3976 or g.241256.CDS.931

180. L-lysine reversible transport via proton symport (LYSt2r)
   H+ [extracellular space] + L-lysinium(1+) [extracellular space] ⇌ H+ [cytosol] + L-lysinium(1+) [cytosol]
   Genes: g.241256.CDS.3540

181. L-lysine transport out via proton antiport (cytoplasm to extracellular) (LYSt3)
   H+ [extracellular space] + L-lysinium(1+) [cytosol] → H+ [cytosol] + L-lysinium(1+) [extracellular space]
   Genes: g.241256.CDS.1217

182. malate-H+/na1[c]-lactate antiporter (L_LACNa1t)
   2 H+ [extracellular space] + (S)-lactate [cytosol] + (S)-malate(2-) [extracellular space] + Sodium [cytosol] ⇌ 2 H+ [cytosol] + (S)-lactate [extracellular space] + (S)-malate(2-) [cytosol] + Sodium [extracellular space]
   Genes: g.241256.CDS.4222

183. Na+ lactate / malate H+ antiporter (MALLACDt)
   H+ [cytosol] + (R)-lactate [extracellular space] + (S)-malate(2-) [cytosol] + Sodium [extracellular space] ⇌ H+ [extracellular space] + (R)-lactate [cytosol] + (S)-malate(2-) [extracellular space] + Sodium [cytosol]
   Genes: g.241256.CDS.4222

184. na1[c]/malate symporter (MALNAt)
   (S)-malate(2-) [extracellular space] + Sodium [extracellular space] ⇌ (S)-malate(2-) [cytosol] + Sodium [cytosol]
   Genes: g.241256.CDS.4222

185. magnesium transport via ABC system (MG2abc), EC 3.6.3.2
   ATP [cytosol] + H2O [cytosol] + magnesium [extracellular space] → ADP [cytosol] + H+ [cytosol] + magnesium [cytosol] + phosphate [cytosol]
   Genes: unknown gene

186. magnesium transport in/out via permease (no H+) (MGt5)
   magnesium [cytosol] ⇌ magnesium [extracellular space]
   Genes: g.241256.CDS.2288 or g.241256.CDS.3308

187. propionate transporter, irreversible (PPAt2)
   propionate [cytosol] → propionate [extracellular space]

188. propionate transport in via proton symport irreversible (PPAt2i)
   H+ [extracellular space] + propionate [extracellular space] → H+ [cytosol] + propionate [cytosol]

189. Propionate transport via proton symport reversible (PPAt2r)
   H+ [cytosol] + propionate [cytosol] ⇌ H+ [extracellular space] + propionate [extracellular space]

190. D-ribose transport out via ABC system (RIBABCte)
   ATP [cytosol] + H2O [cytosol] + D-ribose [cytosol] → ADP [cytosol] + H+ [cytosol] + phosphate [cytosol] + D-ribose [extracellular space]
   Genes: g.241256.CDS.2967 and g.241256.CDS.3791 and unknown gene and (g.241256.CDS.3259 or g.241256.CDS.3131)

191. D-ribose transport via ABC system (RIBabc), EC 3.6.3.17
   ATP [cytosol] + H2O [cytosol] + D-ribose [extracellular space] → ADP [cytosol] + H+ [cytosol] + phosphate [cytosol] + D-ribose [cytosol]
   Genes: g.241256.CDS.2967 and unknown gene and (g.241256.CDS.3259 or g.241256.CDS.3131) and g.241256.CDS.3791